One subsystem of R_gnavus (DriesClose/Validation-PaRMMoSaHN), a genome-scale metabolic model of an organism or community that the file does not name: 3 reactions and 3 genes.

1. dTTP:alpha-D-glucose-1-phosphate thymidylyltransferase, EC 2.7.7.24
   Glucose-1-phosphate + TTP <=> PPi + dTDPglucose  (cytosol)
   Genes: BPNJPA_10145

2. dTDPglucose 4,6-hydro-lyase, EC 4.2.1.46
   dTDPglucose => H2O + dTDP-4-oxo-6-deoxy-D-glucose  (cytosol)
   Genes: BPNJPA_10150

3. dTDP-4-dehydro-6-deoxy-D-glucose 3,5-epimerase, EC 5.1.3.13
   dTDP-4-oxo-6-deoxy-D-glucose <=> dTDP-4-oxo-L-rhamnose  (cytosol)
   Genes: BPNJPA_10140

Subsystem: dTDP-L-daunosamine biosynthesis